ecoli_ed1a (areias03/areias03.github.io): Exchange and demand reactions
Organism: an organism or community that the file does not name
10 reactions.

Boundary reactions, extracellular space, both ways: Arbutin 6-phosphate; Quinate.

Boundary reactions, cytosol, leaves the system: 5'-deoxyribose; 5-Methylthio-5-deoxy-D-ribulose 1-phosphate; 2-Octaprenyl-6-hydroxyphenol; P-Cresol; S-Adenosyl-4-methylthio-2-oxobutanoate; Heme O C49H56FeN4O5; Lipoate (protein bound); Siroheme.